One subsystem of Generated by homology with MetaCyc database (JunGeng/Microbiota-D3), a genome-scale metabolic model of Megasphaera elsdenii: 4 reactions and 5 genes.

1. dihydroorotase;dihydrooratase, EC 3.5.2.3
   (S)-dihydroorotate + H2O <=> N-carbamoyl-L-aspartate + H+  (system)
   Genes: WP_054336194.1

2. aspartate carbamoyltransferase;aspartate transcarbamylase, EC 2.1.3.2
   carbamoyl phosphate + L-aspartate <=> N-carbamoyl-L-aspartate + H+ + phosphate  (system)
   Genes: WP_014015804.1

3. carbamoyl phosphate synthase;carbamoyl-phosphate synthetase;carbamoyl phosphate synthetase;glutamine-dependent carbamoyl-phosphate synthase;carbamoyl-phosphate synthase (glutamine-hydrolysing), EC 6.3.5.5
   2 ATP + L-glutamine + hydrogencarbonate + H2O => 2 ADP + carbamoyl phosphate + L-glutamate + 2 H+ + phosphate  (system)
   Genes: WP_054336195.1 or WP_054336196.1

4. orotidine-5'-phosphate decarboxylase;orotidine 5'-phosphate decarboxylase, EC 4.1.1.23
   orotidine 5'-phosphate + H+ => CO2 + UMP  (system)
   Genes: WP_054336190.1

Genes: WP_054336194.1, WP_014015804.1, WP_054336195.1, WP_054336196.1, WP_054336190.1

Subsystem: UMP biosynthesis II